Cardiolipin Biosynthesis CL(18:2(9Z,12Z)/18:1(9Z)/22:6(4Z,7Z,10Z,13Z,16Z,19Z)/18:1(11Z)) (SMP0071801, PW072817)

Organism: Mus musculus
Category: Metabolic
Propagated by homology from PW030265

Reactions and transport
1. NADH + Dihydroxyacetone phosphate + Hydrogen Ion => NAD + Glycerol 3-phosphate; catalysed by Glycerol-3-phosphate dehydrogenase [NAD(+)], cytoplasmic (Gpd1)
2. Linoleoyl-CoA + Glycerol 3-phosphate => Coenzyme A + LPA(18:2(9Z,12Z)/0:0); catalysed by Glycerol-3-phosphate acyltransferase 1, mitochondrial (Gpam)
3. Oleoyl-CoA + LPA(18:2(9Z,12Z)/0:0) => Coenzyme A + PA(18:2(9Z,12Z)/18:1(9Z)); catalysed by 1-acyl-sn-glycerol-3-phosphate acyltransferase epsilon (Agpat5)
4. Transport: PA(18:2(9Z,12Z)/18:1(9Z)) [Mitochondrial Outer Membrane] => PA(18:2(9Z,12Z)/18:1(9Z)) [Mitochondrial Inner Membrane]
5. Cytidine triphosphate + PA(18:2(9Z,12Z)/18:1(9Z)) => CDP-DG(18:2(9Z,12Z)/18:1(9Z)) + Pyrophosphate; catalysed by Phosphatidate cytidylyltransferase 2 (Cds2); EC 2.7.7.41
6. CDP-DG(18:2(9Z,12Z)/18:1(9Z)) + Glycerol 3-phosphate => Cytidine monophosphate + PGP(18:2(9Z,12Z)/18:1(9Z)); catalysed by CDP-diacylglycerol--glycerol-3-phosphate 3-phosphatidyltransferase, mitochondrial (Pgs1); EC 2.7.8.5
7. Water + PGP(18:2(9Z,12Z)/18:1(9Z)) => PG(18:2(9Z,12Z)/18:1(9Z)) + Phosphate; catalysed by Phosphatidylglycerophosphatase and protein-tyrosine phosphatase 1 (Ptpmt1)
8. PG(18:2(9Z,12Z)/18:1(9Z)) + CDP-DG(22:6(4Z,7Z,10Z,13Z,16Z,19Z)/18:1(11Z)) => Cytidine monophosphate + CL(18:2(9Z,12Z)/18:1(9Z)/22:6(4Z,7Z,10Z,13Z,16Z,19Z)/18:1(11Z)); catalysed by Cardiolipin synthase (CMP-forming) (Crls1)

Linked pathways
Glycolysis via Dihydroxyacetone phosphate

Proteins
Glycerol-3-phosphate acyltransferase 1, mitochondrial (Gpam, Q61586); Phosphatidylglycerophosphatase and protein-tyrosine phosphatase 1 (Ptpmt1, Q66GT5); CDP-diacylglycerol--glycerol-3-phosphate 3-phosphatidyltransferase, mitochondrial (Pgs1, Q8BHF7); Phosphatidate cytidylyltransferase 2 (Cds2, Q99L43); 1-acyl-sn-glycerol-3-phosphate acyltransferase epsilon (Agpat5, Q9D1E8); Cardiolipin synthase (CMP-forming) (Crls1, Q80ZM8); Glycerol-3-phosphate dehydrogenase [NAD(+)], cytoplasmic (Gpd1, P13707)

Metabolites
CDP-DG(18:2(9Z,12Z)/18:1(9Z)); CDP-DG(22:6(4Z,7Z,10Z,13Z,16Z,19Z)/18:1(11Z)); CL(18:2(9Z,12Z)/18:1(9Z)/22:6(4Z,7Z,10Z,13Z,16Z,19Z)/18:1(11Z)); Coenzyme A; Cytidine monophosphate; Cytidine triphosphate; Dihydroxyacetone phosphate; Glycerol 3-phosphate; Hydrogen Ion; LPA(18:2(9Z,12Z)/0:0); Linoleoyl-CoA; NAD; NADH; Oleoyl-CoA; PA(18:2(9Z,12Z)/18:1(9Z)); PG(18:2(9Z,12Z)/18:1(9Z)); PGP(18:2(9Z,12Z)/18:1(9Z)); Phosphate; Pyrophosphate; Water

Summary
Cardiolipin (CL) is an important component of the inner mitochondrial membrane where it constitutes about 20% of the total lipid composition. It is essential for the optimal function of numerous enzymes that are involved in mitochondrial energy metabolism (Wikipedia). Cardiolipin biosynthesis occurs mainly in the mitochondria, but there also exists an alternative synthesis route for CDP-diacylglycerol that takes place in the endoplasmic reticulum. This second route may supplement this pathway. All membrane-localized enzymes are coloured dark green in the image. First, dihydroxyacetone phosphate (or glycerone phosphate) from glycolysis is used by the cytosolic enzyme glycerol-3-phosphate dehydrogenase [NAD(+)] to synthesize sn-glycerol 3-phosphate. Second, the mitochondrial outer membrane enzyme glycerol-3-phosphate acyltransferase esterifies an acyl-group to the sn-1 position of sn-glycerol 3-phosphate to form 1-acyl-sn-glycerol 3-phosphate (lysophosphatidic acid or LPA). Third, the enzyme 1-acyl-sn-glycerol-3-phosphate acyltransferase converts LPA into phosphatidic acid (PA or 1,2-diacyl-sn-glycerol 3-phosphate) by esterifying an acyl-group to the sn-2 position of the glycerol backbone. PA is then transferred to the inner mitochondrial membrane to continue cardiolipin synthesis. Fourth, magnesium-dependent phosphatidate cytidylyltransferase catalyzes the conversion of PA into CDP-diacylglycerol. Fifth, CDP-diacylglycerol--glycerol-3-phosphate 3-phosphatidyltransferase synthesizes phosphatidylglycerophosphate (PGP). Sixth, phosphatidylglycerophosphatase and protein-tyrosine phosphatase dephosphorylates PGP to form phosphatidylglycerol (PG). Last, cardiolipin synthase catalyzes the synthesis of cardiolipin by transferring a phosphatidyl group from a second CDP-diacylglycerol to PG. It requires a divalent metal cation cofactor.

References
PMID 22409430